One subsystem of Mada85 (Talon-Jost/SynCom), a genome-scale metabolic model of an organism or community that the file does not name: 9 reactions and 5 genes.

reaction | equation | compartment | EC | gene rule | PMID
ATP phosphohydrolase (disaccharide-importing) | H2O [cytosol] + ATP [cytosol] + LACT [extracellular space] -> Phosphate [cytosol] + H+ [cytosol] + ADP [cytosol] + LACT [cytosol] | several | 3.6.3.18 | gnl_DSMZ_unitig_0_quiver_consensus_1031959_1032936 or gnl_DSMZ_unitig_0_quiver_consensus_2886735_2887811 or gnl_DSMZ_unitig_0_quiver_consensus_600569_601720 | -
Lactose galactohydrolase | H2O + LACT -> D-Glucose + Galactose | cytosol | 3.2.1.23 | gnl_DSMZ_unitig_0_quiver_consensus_1504673_1503336 | -
Lactose galactohydrolase | H2O + LACT -> Galactose + ALPHA-D-GLUCOSE | cytosol | 3.2.1.23 | gnl_DSMZ_unitig_0_quiver_consensus_1504673_1503336 | -
ATP phosphohydrolase (disaccharide-importing) | H2O [cytosol] + ATP [cytosol] + Amylotriose [extracellular space] -> Phosphate [cytosol] + H+ [cytosol] + ADP [cytosol] + Amylotriose [cytosol] | several | 7.5.2.1, 3.6.3.19 | gnl_DSMZ_unitig_0_quiver_consensus_1031959_1032936 or gnl_DSMZ_unitig_0_quiver_consensus_2886735_2887808 or gnl_DSMZ_unitig_0_quiver_consensus_600569_601720 | -
ATP phosphohydrolase (disaccharide-importing) | H2O [cytosol] + ATP [cytosol] + Maltoheptaose [extracellular space] -> Phosphate [cytosol] + H+ [cytosol] + ADP [cytosol] + Maltoheptaose [cytosol] | several | 3.6.3.18 | gnl_DSMZ_unitig_0_quiver_consensus_1031959_1032936 or gnl_DSMZ_unitig_0_quiver_consensus_2886735_2887808 or gnl_DSMZ_unitig_0_quiver_consensus_600569_601720 | -
ATP phosphohydrolase (disaccharide-importing) | H2O [cytosol] + ATP [cytosol] + TRHL [extracellular space] -> Phosphate [cytosol] + H+ [cytosol] + TRHL [cytosol] + ADP [cytosol] | several | 3.6.3.18 | gnl_DSMZ_unitig_0_quiver_consensus_1031959_1032936 or gnl_DSMZ_unitig_0_quiver_consensus_2886735_2887811 or gnl_DSMZ_unitig_0_quiver_consensus_600569_601720 | -
ATP phosphohydrolase (disaccharide-importing) | H2O [cytosol] + ATP [cytosol] + Stachyose [extracellular space] -> Phosphate [cytosol] + H+ [cytosol] + ADP [cytosol] + Stachyose [cytosol] | several | 3.6.3.18 | gnl_DSMZ_unitig_0_quiver_consensus_1031959_1032936 or gnl_DSMZ_unitig_0_quiver_consensus_2886735_2887808 or gnl_DSMZ_unitig_0_quiver_consensus_600569_601720 | -
ATP phosphohydrolase (lbeta-lactose importing) | H2O [cytosol] + ATP [cytosol] + beta-Lactose [extracellular space] -> Phosphate [cytosol] + H+ [cytosol] + ADP [cytosol] + beta-Lactose [cytosol] | several | 3.6.3.18, 7.5.2.2 | gnl_DSMZ_unitig_0_quiver_consensus_1031959_1032936 or gnl_DSMZ_unitig_0_quiver_consensus_2886735_2887808 or gnl_DSMZ_unitig_0_quiver_consensus_600569_601720 | -
Lacto-N-biose ABC transporter | H2O [cytosol] + ATP [cytosol] + Lacto-N-biose [extracellular space] -> Phosphate [cytosol] + H+ [cytosol] + ADP [cytosol] + Lacto-N-biose [cytosol] | several | 3.6.3.18, 7.5.2.2 | gnl_DSMZ_unitig_0_quiver_consensus_1031959_1032936 or gnl_DSMZ_unitig_0_quiver_consensus_2886735_2887808 or gnl_DSMZ_unitig_0_quiver_consensus_600569_601720 | -

Subsystem: LNT-DEGRADATION